pyruvate fermentation to acetate VIII in an organism or community that the file does not name
Subsystem of 380_genome (pavan-kumar-s/community_modelling), a genome-scale metabolic model of an organism or community that the file does not name. It holds 3 reactions and 3 genes.

1. pyruvate:thiamin diphosphate acetaldehydetransferase (decarboxylating), EC 2.2.1.6, 4.1.3.18
   H+ + Pyruvate + TPP → CO2 + 2-Hydroxyethyl-ThPP  (cytosol)
   Genes: NODE_20_14798_16501 or NODE_3_52755_54458 or NODE_4_185272_186942

2. Acetaldehyde:NADP+ oxidoreductase, EC 1.2.1.4
   H2O + NADP + Acetaldehyde → 2 H+ + NADPH + Acetate  (cytosol)

3. 6-Oxohexanoate:NADP oxidoreductase, EC 1.2.1.4
   H2O + NADP + 6-Oxohexanoate ⇌ 2 H+ + NADPH + Adipate  (cytosol)

Genes: NODE_20_14798_16501, NODE_3_52755_54458, NODE_4_185272_186942